GCA_025148125.1 (dienerlab/2026_strain_course): starch biosynthesis
Organism: an organism or community that the file does not name
14 reactions and 10 genes.

1. ATP:alpha-D-glucose-1-phosphate adenylyltransferase (rxn00695_c0), EC 2.7.7.27
   ATP + Glucose-1-phosphate ⇌ PPi + ADPglucose  (cytosol)
   Genes: CP102267_1_301 or CP102267_1_302 or CP102267_1_4120

2. glycogen synthase (ADPGlc) (rxn08615_c0), EC 2.4.1.21
   ADPglucose + glycogen(n-1) → ADP + Glycogen  (cytosol)
   Genes: CP102267_1_2748 or CP102267_1_3070

3. 1,4-alpha-glucan branching enzyme (rxn09399_c0), EC 2.4.1.18
   Amylose ⇌ Glycogen  (cytosol)
   Genes: CP102267_1_130 or CP102267_1_2254

4. alpha-D-Glucose 1-phosphate 1,6-phosphomutase (rxn00704_c0), EC 5.4.2.2
   Glucose-1-phosphate ⇌ D-glucose-6-phosphate  (cytosol)
   Genes: CP102267_1_87

5. D-glucose-6-phosphate aldose-ketose-isomerase (rxn00558_c0), EC 5.3.1.9
   D-glucose-6-phosphate ⇌ D-fructose-6-phosphate  (cytosol)
   Genes: CP102267_1_3756

6. beta-D-Glucose 6-phosphate ketol-isomerase (rxn02380_c0), EC 5.3.1.9
   beta-D-Glucose 6-phosphate ⇌ D-fructose-6-phosphate  (cytosol)
   Genes: CP102267_1_3756

7. alpha-D-Glucose 6-phosphate ketol-isomerase (rxn01977_c0), EC 5.3.1.9
   D-glucose-6-phosphate ⇌ beta-D-Glucose 6-phosphate  (cytosol)
   Genes: CP102267_1_3756

8. alpha-D-glucose 1,6-phosphomutase (rxn12204_c0), EC 5.4.2.2
   Glucose-1-phosphate ⇌ beta-D-Glucose 6-phosphate  (cytosol)
   Genes: CP102267_1_87

9. D-Ribose 1,5-phosphomutase (rxn00778_c0), EC 5.4.2.7
   Ribose 1-phosphate ⇌ ribose-5-phosphate  (cytosol)
   Genes: CP102267_1_4223 or CP102267_1_87

10. alpha-D-Hexose 1-phosphate 1,6-phosphomutase (rxn02379_c0), EC 5.4.2.2
   alpha-D-Hexose 1-phosphate ⇌ alpha-D-Hexose 6-phosphate  (cytosol)
   Genes: CP102267_1_87

11. 1,4-alpha-glucan branching enzyme (glycogen -> bglycogen) (rxn08605_c0), EC 2.4.1.18
   branching glycogen → Glycogen  (cytosol)
   Genes: CP102267_1_130 or CP102267_1_2254

12. D-Ribose 1,5-phosphomutase (rxn15115_c0), EC 5.4.2.7
   Ribose 1-phosphate ⇌ alpha-D-Ribose 5-phosphate  (cytosol)
   Genes: CP102267_1_4223 or CP102267_1_87

13. alpha-D-Glucose 6-phosphate ketol-isomerase (rxn15364_c0), EC 5.3.1.9
   6-O-phosphonato-alpha-D-glucopyranose ⇌ 6-O-phosphonato-beta-D-fructofuranose  (cytosol)
   Genes: CP102267_1_3756

14. rxn90051_c0, EC 2.4.1.21
   H2O + 4 ATP + 4 Glucose-1-phosphate → 4 PPi + 4 ADP + glycogen(n-1)  (cytosol)
   Genes: CP102267_1_2748 or CP102267_1_3070